One subsystem of AGORA2 Staphylococcus aureus subsp aureus 091751, a genome-scale metabolic model of Staphylococcus aureus subsp aureus 091751, version 2.01: 17 reactions and 16 genes.

- ATP + 5-Phospho-alpha-D-ribose 1-diphosphate => Diphosphate + 1-(5-Phosphoribosyl)-ATP in the cytosol. ATP phosphoribosyltransferase (EC 2.4.2.17), encoded by 1137129.3.1292_2.peg.
- H2O + 1-(5-Phosphoribosyl)-ATP => H+ + Diphosphate + 1-(5-Phosphoribosyl)-AMP in the cytosol. phosphoribosyl-ATP pyrophosphatase (EC 3.6.1.31), encoded by 1137129.3.1284_5_4.peg.
- H2O + 1-(5-Phosphoribosyl)-AMP => 1-(5-Phosphoribosyl)-5-[(5-phosphoribosylamino)methylideneamino]imidazole-4-carboxamide in the cytosol. phosphoribosyl-AMP cyclohydrolase (EC 3.5.4.19), encoded by 1137129.3.1284_5_4.peg.
- 1-(5-Phosphoribosyl)-5-[(5-phosphoribosylamino)methylideneamino]imidazole-4-carboxamide <=> 5-[(5-phospho-1-deoxyribulos-1-ylamino)methylideneamino]-1-(5-phosphoribosyl)imidazole-4-carboxamide in the cytosol. 1-(5-phosphoribosyl)-5-[(5-phosphoribosylamino)methylideneamino)imidazole-4-carboxamide isomerase (EC 5.3.1.16), encoded by 1137129.3.1286_6.peg.
- L-glutamine + 5-[(5-phospho-1-deoxyribulos-1-ylamino)methylideneamino]-1-(5-phosphoribosyl)imidazole-4-carboxamide => 5-Amino-1-(5-Phospho-D-ribosyl)imidazole-4-carboxamide + D-erythro-1-(Imidazol-4-yl)glycerol 3-phosphate + L-glutamate + H+ in the cytosol. Imidazole-glycerol-3-phosphate synthase (EC 2.4.2.-), encoded by 1137129.3.1287_7.peg.
- D-erythro-1-(Imidazol-4-yl)glycerol 3-phosphate => H2O + 3-(Imidazol-4-yl)-2-oxopropyl phosphate in the cytosol. imidazoleglycerol-phosphate dehydratase (EC 4.2.1.19), encoded by 1137129.3.1288_8.peg.
- 2-Oxoglutarate + L-Histidinol phosphate <=> L-glutamate + 3-(Imidazol-4-yl)-2-oxopropyl phosphate in the cytosol. Histidinol-phosphate aminotransferase (EC 2.6.1.9), encoded by S091751_RS10815 and S091751_RS09270.
- H2O + L-Histidinol phosphate => L-Histidinol + phosphate in the cytosol. histidinol-phosphatase (EC 3.1.3.15), no gene assigned.
- H2O + L-Histidinol + 2 NAD+ => 3 H+ + L-histidine + 2 NADH in the cytosol. histidinol dehydrogenase (EC 1.1.1.23), encoded by 1137129.3.1290_15.peg.
- L-histidine => Ammonium + Urocanate in the cytosol. Histidase (EC 4.3.1.3), encoded by S091751_RS11030.
- H2O + Urocanate => 4-Imidazolone-5-propanoate in the cytosol. Urocanase (EC 4.2.1.49), encoded by S091751_RS12295.
- 4-Imidazolone-5-propanoate + H2O => N-Formimidoyl-L-glutamate + H+ in the cytosol. Imidazolonepropionase (EC 3.5.2.7), encoded by S091751_RS12290.
- N-Formimidoyl-L-glutamate + H2O + H+ => Formamide + L-glutamate in the cytosol. formimidoylglutamase (EC 3.5.3.8), encoded by S091751_RS13945.
- L-Histidinol + NAD+ <=> H+ + L-Histidinal + NADH in the cytosol. L-histidinol:NAD+ oxidoreductase, encoded by S091751_RS10820.
- H2O + L-Histidinal + NAD+ => 2 H+ + L-histidine + NADH in the cytosol. L-histidinal:NAD+ oxidoreductase, encoded by S091751_RS10820.
- H2O + imidazole-4-acetaldehyde + NAD+ => 2 H+ + imidazol-4-ylacetate + NADH in the cytosol. Imidazole Acetaldeyde Dehydrogenase (EC 1.2.1.3), encoded by S091751_RS05860 or S091751_RS11620.
- H2O + Indole-3-acetamide => indole-3-acetate + Ammonium in the cytosol. iad[c] amidohydrolase (EC 3.5.1.4), encoded by S091751_RS06575.

Genes: 1137129.3.1292_2.peg, S091751_RS13945, S091751_RS11030, 1137129.3.1290_15.peg, S091751_RS10820, S091751_RS10815, S091751_RS09270, 1137129.3.1287_7.peg, 1137129.3.1288_8.peg, S091751_RS05860, S091751_RS11620, S091751_RS06575, S091751_RS12290, 1137129.3.1284_5_4.peg, 1137129.3.1286_6.peg, S091751_RS12295

Subsystem: Histidine metabolism